Alanine, aspartate and glutamate metabolism in an organism or community that the file does not name
Subsystem of Model Exported from COBRA Toolbox (emilpaulitz/PCM), a genome-scale metabolic model of an organism or community that the file does not name. It holds 20 reactions and 39 genes.

reaction | equation | compartment | EC | gene rule | PMID
N6-(1,2-dicarboxyethyl)AMP AMP-lyase (fumarate-forming) | adenylo-succinate -> Adenosine 5-monophosphate + Fumarate | chloroplast | 4.3.2.2 | LOC4332642 | -
2-(Nomega-L-arginino)succinate arginine-lyase (fumarate-forming) | N-(L-Arginino)succinate <-> L-Arginine + 2 H+, proton + Fumarate | chloroplast | 4.3.2.1 | LOC4332596 | -
L-glutamate:NAD+ oxidoreductase (transaminating) | NADH + alpha-Ketoglutarate, 2-Oxoglutarate + Glutamine + H+, proton -> NAD+ + 2 Glutamate | chloroplast | 1.4.1.14 | lcl_NC_029256.1_prot_XP_015649247.1_3339 | -
L-alanine:2-oxoglutarate aminotransferase | alpha-Ketoglutarate, 2-Oxoglutarate + L-Alanine <-> Pyruvate + Glutamate | chloroplast | 2.6.1.2 | lcl_NC_029262.1_prot_XP_015646972.1_66 | -
Asp aminotransferase | Oxaloacetate + L-Alanine <-> Pyruvate + Aspartate | chloroplast | 2.6.1.12 | lcl_NC_029257.1_prot_XP_015627319.1_4429 | -
L-Aspartate:2-oxoglutarate aminotransferase | alpha-Ketoglutarate, 2-Oxoglutarate + Aspartate <-> Glutamate + Oxaloacetate | chloroplast | 2.6.1.1 | LOC4324941 or LOC4331017 or LOC4341252 or lcl_NC_029257.1_prot_XP_015627319.1_4429 | -
5-phosphoribosylamine:diphosphate phospho-alpha-D-ribosyltransferase (glutamate-amidating) | Diphosphate, Pyrophosphate + Glutamate + 5-phospho-beta-D-ribosylaminium <-> H2O, water + Glutamine + 5-Phosphoribosyl 1-pyrophosphate | chloroplast | 2.4.2.14 | LOC4324764 | -
L-glutamine amidohydrolase | H2O, water + Glutamine -> Ammonia + Glutamate | chloroplast | 1.4.7.1, 2.6.1.85, 6.3.4.2, 6.3.5.5 | LOC4330474 or LOC4339561 or LOC4344164 or lcl_NC_029256.1_prot_XP_015649247.1_3339 or lcl_NC_029262.1_prot_XP_015646712.1_2951 | -
L-glutamate:NAD+ oxidoreductase (deaminating) | H2O, water + NAD+ + Glutamate <-> NADH + Ammonia + alpha-Ketoglutarate, 2-Oxoglutarate + H+, proton | chloroplast | 1.4.1.14, 1.4.1.2, 1.4.1.3 | lcl_NC_029256.1_prot_XP_015649247.1_3339 | -
L-glutamate:NADP+ oxidoreductase (transaminating) | NADPH + alpha-Ketoglutarate, 2-Oxoglutarate + Glutamine + H+, proton -> NADP+ + 2 Glutamate | chloroplast | 1.4.1.13 | lcl_NC_029256.1_prot_XP_015649247.1_3339 | -
L-glutamine:D-fructose-6-phosphate isomerase (deaminating); | Glutamine + D-Fructose 6-phosphate <-> Glutamate + H+, proton + D-Glucosamine 6-phosphate | chloroplast | 2.6.1.16 | Potri.019G054500 | -
4-aminobutanoate:2-oxoglutarate aminotransferase | alpha-Ketoglutarate, 2-Oxoglutarate + H+, proton + 4-Aminobutanoate <-> Glutamate + Succinate semialdehyde | chloroplast | 2.6.1.19 | Potri.016G018500 or Potri.006G020900 | -
L-glutamate 1-carboxy-lyase (4-aminobutanoate-forming) | Glutamate + H+, proton -> CO2, carbon dioxide + 4-Aminobutanoate | chloroplast | 4.1.1.15 | Potri.T059300 or Potri.010G100500 or Potri.T059200 or Potri.008G141100 or Potri.004G075300 or Potri.004G075200 or Potri.012G039000 | -
carbon-dioxide:ammonia ligase (ADP-forming,carbamate-phosphorylating) | H2O, water + 2 Adenosine 5-triphosphate + CO2, carbon dioxide + Ammonia -> 2 Adenosine 5-diphosphate + Orthophosphate + 3 H+, proton + Carbamoyl phosphate | chloroplast | 6.3.4.16 | lcl_NC_029256.1_prot_XP_015617454.1_2598 | -
aspartate racemase | Aspartate + H+, proton -> D-Aspartate | chloroplast | 5.1.1.13 | Potri.003G061800 | -
carbamoyl-phosphate:L-aspartate carbamoyltransferase | Aspartate + Carbamoyl phosphate -> Orthophosphate + H+, proton + N-Carbamoyl-L-aspartate | chloroplast | 2.1.3.2 | LOC4345071 | -
succinate-semialdehyde:NAD+ oxidoreductase | H2O, water + NAD+ + Succinate semialdehyde -> NADH + H+, proton + Succinate | chloroplast | 1.2.1.16, 1.2.1.24 | Potri.016G102000 or Potri.010G174000 or Potri.008G081900 | -
L-aspartate:L-glutamine amido-ligase (AMP-forming) | H2O, water + Adenosine 5-triphosphate + Aspartate + Glutamine -> Diphosphate, Pyrophosphate + Adenosine 5-monophosphate + Glutamate + H+, proton + L-Asparagine | chloroplast | 6.3.5.4 | - | -
L-asparagine amidohydrolase | H2O, water + L-Asparagine -> Ammonia + Aspartate | chloroplast | 3.5.1.1, 3.5.1.38, 3.5.5.4 | Potri.004G199600 or Potri.006G207700 or Potri.009G161001 or Potri.016G074200 or Potri.002G122900 or Potri.014G080600 or Potri.012G063400 or Potri.014G022900 | -
L-Citrulline:L-aspartate ligase (AMP-forming) | Adenosine 5-triphosphate + Aspartate + L-Citrulline -> Diphosphate, Pyrophosphate + Adenosine 5-monophosphate + N-(L-Arginino)succinate | chloroplast | 6.3.4.5 | LOC4351847 or lcl_NC_029267.1_prot_XP_015620624.1_906 | -